Heavy Metal Tolerance in an organism or community that the file does not name
Subsystem of SRR9220488.asm1 (Gibbons-Lab/2021_microbiome_course_data), a genome-scale metabolic model of an organism or community that the file does not name. It holds 6 reactions and 3 genes.
The model file names no subsystems; reactions are grouped by the subsystem or pathway that their identifiers have in BiGG, VMH, KEGG or MetaCyc, so a group may be only a fragment of its pathway.

1. Arsenite transporter via proton antiport  periplasm
   Arsenite [cytosol] + H+ [periplasm] => Arsenite [periplasm] + H+ [cytosol]
   Genes: k141_380_27

2. Cadmium  Cd2  transport out via proton antiport  cytosolexternal
   Cadmium [cytosol] + H+ [periplasm] => Cadmium [extracellular space] + H+ [cytosol]
   Genes: k141_591_107

3. Cadmium  Cd2  transport out via proton antiport  periplasmexternal
   Cadmium [periplasm] + H+ [periplasm] => Cadmium [extracellular space] + H+ [cytosol]
   Genes: k141_591_107

4. Copper  Cu2  transport out via proton antiport  periplasm
   Copper [cytosol] + H+ [periplasm] + Potassium [periplasm] => Copper [periplasm] + H+ [cytosol] + Potassium [cytosol]
   Genes: k141_212_3

5. Zinc  Zn2  transport out via proton antiport  cytosolexternal
   H+ [periplasm] + Zinc [cytosol] => H+ [cytosol] + Zinc [extracellular space]
   Genes: k141_591_107

6. Zinc  Zn2  transport out via proton antiport  periplasmexternal
   H+ [periplasm] + Zinc [periplasm] => H+ [cytosol] + Zinc [extracellular space]
   Genes: k141_591_107

Genes: k141_380_27, k141_591_107, k141_212_3